# Cardiolipin Biosynthesis CL(22:5(7Z,10Z,13Z,16Z,19Z)/18:4(6Z,9Z,12Z,15Z)/22:5(7Z,10Z,13Z,16Z,19Z)/18:4(6Z,9Z,12Z,15Z)) (SMP0245000)

Organism: Homo sapiens
Category: Metabolite Pathway / Metabolic

## Description
Cardiolipin (CL) is an important component of the inner mitochondrial membrane where it constitutes about 20% of the total lipid composition. It is essential for the optimal function of numerous enzymes that are involved in mitochondrial energy metabolism (Wikipedia). Cardiolipin biosynthesis occurs mainly in the mitochondria, but there also exists an alternative synthesis route for CDP-diacylglycerol that takes place in the endoplasmic reticulum. This second route may supplement this pathway. All membrane-localized enzymes are coloured dark green in the image. First, dihydroxyacetone phosphate (or glycerone phosphate) from glycolysis is used by the cytosolic enzyme glycerol-3-phosphate dehydrogenase [NAD(+)] to synthesize sn-glycerol 3-phosphate. Second, the mitochondrial outer membrane enzyme glycerol-3-phosphate acyltransferase esterifies an acyl-group to the sn-1 position of sn-glycerol 3-phosphate to form 1-acyl-sn-glycerol 3-phosphate (lysophosphatidic acid or LPA). Third, the enzyme 1-acyl-sn-glycerol-3-phosphate acyltransferase converts LPA into phosphatidic acid (PA or 1,2-diacyl-sn-glycerol 3-phosphate) by esterifying an acyl-group to the sn-2 position of the glycerol backbone. PA is then transferred to the inner mitochondrial membrane to continue cardiolipin synthesis. Fourth, magnesium-dependent phosphatidate cytidylyltransferase catalyzes the conversion of PA into CDP-diacylglycerol. Fifth, CDP-diacylglycerol--glycerol-3-phosphate 3-phosphatidyltransferase synthesizes phosphatidylglycerophosphate (PGP). Sixth, phosphatidylglycerophosphatase and protein-tyrosine phosphatase dephosphorylates PGP to form phosphatidylglycerol (PG). Last, cardiolipin synthase catalyzes the synthesis of cardiolipin by transferring a phosphatidyl group from a second CDP-diacylglycerol to PG. It requires a divalent metal cation cofactor.

## Reactions among these elements
1. Dihydroxyacetone phosphate + NADH => Glycerol 3-phosphate + NAD; catalyst: Glycerol-3-phosphate dehydrogenase [NAD(+)], cytoplasmic (GPD1)
2. Clupanodonoyl-CoA + Glycerol 3-phosphate => Coenzyme A + LysoPA(22:5(7Z,10Z,13Z,16Z,19Z)/0:0); catalyst: Glycerol-3-phosphate acyltransferase (GPAM)

## Proteins
Glycerol-3-phosphate dehydrogenase [NAD(+)], cytoplasmic (GPD1, P21695); 1-Acyl-sn-glycerol-3-phosphate acyltransferase epsilon (AGPAT5, Q9NUQ2); Phosphatidate cytidylyltransferase 2 (CDS2, O95674); CDP-diacylglycerol--glycerol-3-phosphate 3-phosphatidyltransferase, mitochondrial (PGS1, Q32NB8); Phosphatidylglycerophosphatase and protein-tyrosine phosphatase 1 (PTPMT1, Q8WUK0); Cardiolipin synthase (CRLS1, Q9UJA2); Glycerol-3-phosphate acyltransferase

## Genes in the diagram
GPAM

## Metabolites
Clupanodonoyl-CoA; Coenzyme A; Cytidine monophosphate; Cytidine triphosphate; Dihydroxyacetone phosphate; Glycerol 3-phosphate; Hydrogen Ion; LysoPA(22:5(7Z,10Z,13Z,16Z,19Z)/0:0); NAD; NADH; PA(22:5(7Z,10Z,13Z,16Z,19Z)/18:4(6Z,9Z,12Z,15Z)); PG(16:0/16:0); Phosphate; Pyrophosphate; Stearidonoyl-CoA; Water

## References
PMID 16678169, PMID 21173190, PMID 22409430, PMID 18238778, PMID 16460752, PMID 24549054, PMID 7772607, PMID 14702039, PMID 17974005